Reactions with no subsystem in Hirschia baltica ATCC 49814 (part 2 of 2)
Subsystem of KBase model GCF_000023785.1, a genome-scale metabolic model of Hirschia baltica ATCC 49814. It holds 194 reactions and 185 genes.

96. 12-methyl-tetra-decanoyl-ACP:malonyl-[acyl-carrier-protein] C-acyltransferase (decarboxylating), EC 2.3.1.0
   Malonyl-acyl-carrierprotein- + 12-methyl-tetra-decanoyl-ACP => CO2 + ACP + 14-methyl-3-oxo-hexa-decanoyl-ACP  (cytosol)
   Genes: HBAL_RS06920 and HBAL_RS16015 and HBAL_RS09715

97. 14-methyl-3-oxo-hexa-decanoyl-ACP:NADP+ oxidoreductase, EC 1.1.1.0
   NADPH + H+ + 14-methyl-3-oxo-hexa-decanoyl-ACP <=> NADP + 14-methyl-3-hydroxy-hexa-decanoyl-ACP  (cytosol)
   Genes: HBAL_RS12885 and HBAL_RS15100 and HBAL_RS09725 and HBAL_RS14310 and HBAL_RS13945 and HBAL_RS13570 and HBAL_RS14315 and HBAL_RS13890

98. 14-methyl-3-hydroxy-hexa-decanoyl-ACP hydro-lyase, EC 4.2.1.0
   14-methyl-3-hydroxy-hexa-decanoyl-ACP => H2O + 14-methyl-trans-hexa-dec-2-enoyl-ACP  (cytosol)

99. 14-methyl-trans-hexa-dec-2-enoyl-ACP:NAD+ oxidoreductase (A-specific), EC 1.3.1.0
   NADH + H+ + 14-methyl-trans-hexa-dec-2-enoyl-ACP => NAD + 14-methyl-hexa-decanoyl-ACP  (cytosol)
   Genes: HBAL_RS15465

100. anteisoheptadecanoyl-lipoteichoic acid synthesis (n=24), linked, N-acetylglucosamine substituted, EC 2.7.8.-
   24 UDP-N-acetylglucosamine + Anteisoheptadecanoyllipoteichoic acid (n=24), linked, unsubstituted <=> 24 UDP + Anteisoheptadecanoyllipoteichoic acid (n=24), linked, N-acetyl-D-glucosamine  (cytosol)
   Genes: HBAL_RS05395

101. citrate hydroxymutase, EC 4.2.1.3
   Citrate <=> Isocitrate  (cytosol)
   Genes: HBAL_RS13625 and HBAL_RS00465

102. DNA replication
   => DNA replication  (cytosol)
   Genes: HBAL_RS07090 and HBAL_RS11235 and HBAL_RS15275 and HBAL_RS08165 and HBAL_RS08610 and HBAL_RS05590 and HBAL_RS09065 and HBAL_RS04340 and HBAL_RS06730 and HBAL_RS07095 and HBAL_RS07790 and HBAL_RS15270 and HBAL_RS16365 and HBAL_RS15260 and HBAL_RS09975 and HBAL_RS02110 and HBAL_RS06980 and HBAL_RS05315 and HBAL_RS02055 and HBAL_RS06975

103. aminopeptidase, EC 3.4.13.18
   H2O + gly-asp-L <=> Glycine + L-Aspartate  (cytosol)
   Genes: (HBAL_RS06260 and HBAL_RS03085) or HBAL_RS09665 or HBAL_RS06430 or (HBAL_RS06650 and HBAL_RS11655) or HBAL_RS04295 or (HBAL_RS06650 and HBAL_RS11655)

104. Gly-Phe aminopeptidase, EC 3.4.11.2
   H2O + Gly-Phe <=> Glycine + L-Phenylalanine  (cytosol)
   Genes: (HBAL_RS06260 and HBAL_RS03085) or HBAL_RS09665 or HBAL_RS06430 or (HBAL_RS06650 and HBAL_RS11655) or HBAL_RS04295 or (HBAL_RS11655 and HBAL_RS06650)

105. aminopeptidase, EC 3.4.13.18
   H2O + L-alanylglycine <=> Glycine + L-Alanine  (cytosol)
   Genes: (HBAL_RS06260 and HBAL_RS03085) or HBAL_RS09665 or HBAL_RS06430 or (HBAL_RS06650 and HBAL_RS11655) or HBAL_RS04295 or (HBAL_RS11655 and HBAL_RS06650)

106. Gly-Try aminopeptidase, EC 3.4.11.2
   H2O + Gly-Tyr <=> Glycine + L-Tyrosine  (cytosol)
   Genes: (HBAL_RS06260 and HBAL_RS03085) or HBAL_RS09665 or HBAL_RS06430 or (HBAL_RS06650 and HBAL_RS11655) or HBAL_RS04295 or (HBAL_RS06650 and HBAL_RS11655)

107. aminopeptidase, EC 3.4.13.18
   H2O + Gly-Gln <=> Glycine + L-Glutamine  (cytosol)
   Genes: (HBAL_RS06260 and HBAL_RS03085) or HBAL_RS09665 or HBAL_RS06430 or (HBAL_RS11655 and HBAL_RS06650) or HBAL_RS04295 or (HBAL_RS11655 and HBAL_RS06650)

108. Gly-Cys aminopeptidase, EC 3.4.11.2
   H2O + Gly-Cys <=> Glycine + L-Cysteine  (cytosol)
   Genes: (HBAL_RS06260 and HBAL_RS03085) or HBAL_RS09665 or HBAL_RS06430 or (HBAL_RS06650 and HBAL_RS11655) or HBAL_RS04295 or (HBAL_RS06650 and HBAL_RS11655)

109. methionyl aminopeptidase
   H2O + gly-glu-L <=> L-Glutamate + Glycine  (cytosol)
   Genes: (HBAL_RS06260 and HBAL_RS03085) or HBAL_RS09665 or HBAL_RS06430 or (HBAL_RS06650 and HBAL_RS11655) or HBAL_RS04295 or (HBAL_RS11655 and HBAL_RS06650)

110. 10-Formyltetrahydrofolate:L-glutamate ligase (ADP-forming), EC 6.3.2.12, 6.3.2.17
   ATP + L-Glutamate + 10-Formyltetrahydrofolate => ADP + Phosphate + H+ + 10-Formyl-THF-L-glutamate  (cytosol)
   Genes: HBAL_RS11800

111. methionyl aminopeptidase
   H2O + ala-L-glu-L <=> L-Glutamate + L-Alanine  (cytosol)
   Genes: (HBAL_RS06260 and HBAL_RS03085) or HBAL_RS09665 or HBAL_RS06430 or (HBAL_RS06650 and HBAL_RS11655) or HBAL_RS04295 or (HBAL_RS06650 and HBAL_RS11655)

112. 4-Hydroxy-L-glutamate:2-oxoglutarate aminotransferase, EC 2.6.1.23
   2-Oxoglutarate + 4-Hydroxy-L-glutamate <=> L-Glutamate + 4-Hydroxy-2-oxoglutarate  (cytosol)
   Genes: HBAL_RS09365 and HBAL_RS13405 and HBAL_RS05465 and HBAL_RS13445 and HBAL_RS12975

113. gamma-glutamyltranspeptidase family protein, EC 2.3.2.2
   L-Glutamate + H+ + L-3-Cyanoalanine => H2O + CO2 + gamma-Glutamyl-3-aminopropiononitrile  (cytosol)
   Genes: HBAL_RS04460

114. methionyl aminopeptidase
   H2O + ala-L-Thr-L <=> L-Alanine + L-Threonine  (cytosol)
   Genes: (HBAL_RS06260 and HBAL_RS03085) or HBAL_RS09665 or HBAL_RS06430 or (HBAL_RS06650 and HBAL_RS11655) or HBAL_RS04295 or (HBAL_RS11655 and HBAL_RS06650)

115. aminopeptidase, EC 3.4.13.18
   H2O + Ala-Gln <=> L-Alanine + L-Glutamine  (cytosol)
   Genes: (HBAL_RS06260 and HBAL_RS03085) or HBAL_RS09665 or HBAL_RS06430 or (HBAL_RS06650 and HBAL_RS11655) or HBAL_RS04295 or (HBAL_RS06650 and HBAL_RS11655)

116. aminopeptidase, EC 3.4.13.18
   H2O + ala-L-asp-L <=> L-Alanine + L-Aspartate  (cytosol)
   Genes: (HBAL_RS06260 and HBAL_RS03085) or HBAL_RS09665 or HBAL_RS06430 or (HBAL_RS11655 and HBAL_RS06650) or HBAL_RS04295 or (HBAL_RS06650 and HBAL_RS11655)

117. aminopeptidase, EC 3.4.13.18
   H2O + Ala-His <=> L-Alanine + L-Histidine  (cytosol)
   Genes: (HBAL_RS06260 and HBAL_RS03085) or HBAL_RS09665 or HBAL_RS06430 or (HBAL_RS11655 and HBAL_RS06650) or HBAL_RS04295 or (HBAL_RS11655 and HBAL_RS06650)

118. methionyl aminopeptidase
   H2O + H+ + met-L-ala-L <=> L-Alanine + L-Methionine  (cytosol)
   Genes: (HBAL_RS06260 and HBAL_RS03085) or HBAL_RS09665 or HBAL_RS06430 or (HBAL_RS11655 and HBAL_RS06650) or HBAL_RS04295 or (HBAL_RS11655 and HBAL_RS06650)

119. aminopeptidase, EC 3.4.13.18
   H2O + Gly-Met <=> Glycine + L-Methionine  (cytosol)
   Genes: (HBAL_RS06260 and HBAL_RS03085) or HBAL_RS09665 or HBAL_RS06430 or (HBAL_RS11655 and HBAL_RS06650) or HBAL_RS04295 or (HBAL_RS06650 and HBAL_RS11655)

120. Gly-Leu aminopeptidase, EC 3.4.11.2
   H2O + Gly-Leu <=> Glycine + L-Leucine  (cytosol)
   Genes: (HBAL_RS06260 and HBAL_RS03085) or HBAL_RS09665 or HBAL_RS06430 or (HBAL_RS06650 and HBAL_RS11655) or HBAL_RS04295 or (HBAL_RS11655 and HBAL_RS06650)

121. methionyl aminopeptidase
   H2O + gly-asn-L <=> Glycine + L-Asparagine  (cytosol)
   Genes: (HBAL_RS06260 and HBAL_RS03085) or HBAL_RS09665 or HBAL_RS06430 or (HBAL_RS06650 and HBAL_RS11655) or HBAL_RS04295 or (HBAL_RS06650 and HBAL_RS11655)

122. L-phenylalanine,tetrahydrobiopterin:oxygen oxidoreductase(4-hydroxylating), EC 1.14.16.1
   O2 + L-Phenylalanine + Tetrahydrobiopterin => L-Tyrosine + 4a-Hydroxytetrahydrobiopterin  (cytosol)
   Genes: HBAL_RS13430

123. 4a-hydroxytetrahydrobiopterin hydro-lyase, EC 4.2.1.96
   4a-Hydroxytetrahydrobiopterin <=> H2O + Dihydrobiopterin  (cytosol)
   Genes: HBAL_RS13400

124. NAD kinase (dTTP), EC 2.7.1.23
   NAD + TTP <=> NADP + H+ + dTDP  (cytosol)
   Genes: HBAL_RS10675

125. palmitoyl-lipoteichoic acid synthesis (n=24), linked, N-acetylglucosamine substituted, EC 2.7.8.-
   24 UDP-N-acetylglucosamine + Palmitoyllipoteichoic acid (n=24), linked, unsubstituted <=> 24 UDP + Palmitoyllipoteichoic acid (n=24), linked, N-acetyl-D-glucosamine  (cytosol)
   Genes: HBAL_RS05395

126. methionyl aminopeptidase
   H2O + gly-pro-L => Glycine + L-Proline  (cytosol)
   Genes: (HBAL_RS06260 and HBAL_RS03085) or HBAL_RS09665 or HBAL_RS06430 or (HBAL_RS11655 and HBAL_RS06650) or HBAL_RS04295 or (HBAL_RS11655 and HBAL_RS06650)

127. FACOAL150(anteiso), EC 6.2.1.3
   ATP + CoA + fa4 => PPi + AMP + fa4coa  (cytosol)
   Genes: HBAL_RS14405 and HBAL_RS11715 and HBAL_RS00600 and HBAL_RS08365

128. anteisopentadecanoyl-lipoteichoic acid synthesis (n=24), linked, N-acetylglucosamine substituted, EC 2.7.8.-
   24 UDP-N-acetylglucosamine + Anteisopentadecanoyllipoteichoic acid (n=24), linked, unsubstituted <=> 24 UDP + Anteisopentadecanoyllipoteichoic acid (n=24), linked, N-acetyl-D-glucosamine  (cytosol)
   Genes: HBAL_RS05395

129. NCAIR synthetase and NCAIR mutase
   ATP + H2CO3 + AIR => ADP + Phosphate + H+ + 5'-Phosphoribosyl-4-carboxy-5-aminoimidazole  (cytosol)
   Genes: HBAL_RS14885 and HBAL_RS14880

130. 14-methyl-trans-pentadec-2-enoyl-ACP:NAD+ oxidoreductase (A-specific), EC 1.3.1.0
   NADH + H+ + 14-methyl-trans-pentadec-2-enoyl-ACP => NAD + 14-methyl-pentadecanoyl-ACP  (cytosol)
   Genes: HBAL_RS15465

131. 4-amino-5-hydroxymethyl-2-methylpyrimidine synthetase
   H2O + AIR <=> 0.5 O2 + Phosphate + H+ + Glycolaldehyde + Toxopyrimidine  (cytosol)
   Genes: HBAL_RS11430

132. Acetyl-CoA:carbon-dioxide ligase (ADP-forming), EC 6.4.1.2
   Acetyl-CoA + Carboxybiotin-carboxyl-carrier protein => Malonyl-CoA + Holo-[carboxylase]  (cytosol)
   Genes: HBAL_RS11805 and HBAL_RS03980

133. 10-methyl-trans-undec-2-enoyl-ACP:NAD+ oxidoreductase (A-specific), EC 1.3.1.0
   NADH + H+ + 10-methyl-trans-undec-2-enoyl-ACP => NAD + 10-methyl-undecanoyl-ACP  (cytosol)
   Genes: HBAL_RS15465

134. 10-methyl-undecanoyl-ACP:malonyl-[acyl-carrier-protein] C-acyltransferase (decarboxylating), EC 2.3.1.0
   Malonyl-acyl-carrierprotein- + 10-methyl-undecanoyl-ACP => CO2 + ACP + 12-methyl-3-oxo-tridecanoyl-ACP  (cytosol)
   Genes: HBAL_RS06920 and HBAL_RS16015 and HBAL_RS09715

135. 12-methyl-3-oxo-tridecanoyl-ACP:NADP+ oxidoreductase, EC 1.1.1.0
   NADPH + H+ + 12-methyl-3-oxo-tridecanoyl-ACP <=> NADP + 12-methyl-3-hydroxy-tridecanoyl-ACP  (cytosol)
   Genes: HBAL_RS12885 and HBAL_RS15100 and HBAL_RS09725 and HBAL_RS14310 and HBAL_RS13945 and HBAL_RS13570 and HBAL_RS14315 and HBAL_RS13890

136. 6-methyl-trans-hept-2-enoyl-ACP:NAD+ oxidoreductase (A-specific), EC 1.3.1.0
   NADH + H+ + 6-methyl-trans-hept-2-enoyl-ACP => NAD + 6-methyl-heptanoyl-ACP  (cytosol)
   Genes: HBAL_RS15465

137. 6-methyl-heptanoyl-ACP:malonyl-[acyl-carrier-protein] C-acyltransferase (decarboxylating), EC 2.3.1.0
   Malonyl-acyl-carrierprotein- + 6-methyl-heptanoyl-ACP => CO2 + ACP + 8-methyl-3-oxo-nonanoyl-ACP  (cytosol)
   Genes: HBAL_RS06920 and HBAL_RS16015 and HBAL_RS09715

138. 8-methyl-3-oxo-nonanoyl-ACP:NADP+ oxidoreductase, EC 1.1.1.0
   NADPH + H+ + 8-methyl-3-oxo-nonanoyl-ACP <=> NADP + 8-methyl-3-hydroxy-nonanoyl-ACP  (cytosol)
   Genes: HBAL_RS12885 and HBAL_RS15100 and HBAL_RS09725 and HBAL_RS14310 and HBAL_RS13945 and HBAL_RS13570 and HBAL_RS14315 and HBAL_RS13890

139. guanylate kinase (GMP:dATP)
   H+ + dATP + GMP <=> GDP + dADP  (cytosol)
   Genes: HBAL_RS09700

140. RNA transcription
   => RNA transcription  (cytosol)
   Genes: HBAL_RS10490 and HBAL_RS05595 and HBAL_RS04430 and HBAL_RS10335 and HBAL_RS07875 and HBAL_RS02590 and HBAL_RS15390 and HBAL_RS10485 and HBAL_RS03715

141. alpha-N-arabinofuranosidase, EC 3.2.1.55
   2 H2O + Arabinan => 3 L-Arabinose  (cytosol)
   Genes: HBAL_RS02870

142. Ferrocytochrome-c:oxygen oxidoreductase, EC 1.7.2.1, 1.9.3.1
   O2 + 4 H+ + 4 Cytochrome c2+ <=> 2 H2O + 4 Cytochrome c3+  (cytosol)
   Genes: HBAL_RS05125 or HBAL_RS08390 or HBAL_RS05130 or HBAL_RS08385 or HBAL_RS08380 or HBAL_RS08375 or HBAL_RS05150

143. aldehyde dehydrogenase (aminoacetaldehyde, NAD)
   H2O + NAD + Aminoacetaldehyde => NADH + Glycine + 2 H+  (cytosol)
   Genes: HBAL_RS12890 and HBAL_RS13820 and HBAL_RS12465

144. aminopeptidase, EC 3.4.13.18
   H2O + Ala-Leu => L-Alanine + L-Leucine  (cytosol)
   Genes: (HBAL_RS06260 and HBAL_RS03085) or HBAL_RS09665 or HBAL_RS06430 or (HBAL_RS06650 and HBAL_RS11655) or HBAL_RS04295 or (HBAL_RS11655 and HBAL_RS06650)

145. FACOAL170(anteiso), EC 6.2.1.3
   ATP + CoA + fa12 => PPi + AMP + fa12coa  (cytosol)
   Genes: HBAL_RS00600 and HBAL_RS08365 and HBAL_RS11715 and HBAL_RS14405

146. Protein biosynthesis
   => Protein biosynthesis  (cytosol)
   Genes: HBAL_RS08605 and HBAL_RS10395 and HBAL_RS04790 and HBAL_RS09920 and HBAL_RS04920 and HBAL_RS02595 and HBAL_RS10400 and HBAL_RS10600 and HBAL_RS10450 and HBAL_RS16400 and HBAL_RS09580 and HBAL_RS00845 and HBAL_RS10365 and HBAL_RS10480 and HBAL_RS10345 and HBAL_RS09745 and HBAL_RS00265 and HBAL_RS00285 and HBAL_RS14935 and HBAL_RS10425 and HBAL_RS10420 and HBAL_RS09735 and HBAL_RS09935 and HBAL_RS10505 and HBAL_RS10435 and HBAL_RS08530 and HBAL_RS07005 and HBAL_RS06645 and HBAL_RS10440 and HBAL_RS10475 and HBAL_RS15420 and HBAL_RS10495 and HBAL_RS09990 and HBAL_RS10445 and HBAL_RS00850 and HBAL_RS11930 and HBAL_RS04370 and HBAL_RS10410 and HBAL_RS02560 and HBAL_RS10360 and HBAL_RS10380 and HBAL_RS09740 and HBAL_RS09435 and HBAL_RS10500 and HBAL_RS09945 and HBAL_RS01285 and HBAL_RS05625 and HBAL_RS15280 and HBAL_RS10385 and HBAL_RS10340 and HBAL_RS10415 and HBAL_RS15565 and HBAL_RS10330 and HBAL_RS10375 and HBAL_RS00035 and HBAL_RS02925 and HBAL_RS10405 and HBAL_RS08475 and HBAL_RS00290 and HBAL_RS10370 and HBAL_RS00255 and HBAL_RS10455 and HBAL_RS05255 and HBAL_RS05630 and HBAL_RS10430 and HBAL_RS09440 and HBAL_RS11980 and HBAL_RS10390 and HBAL_RS03900 and HBAL_RS10460 and HBAL_RS07190

147. 2-Acetolactate methylmutase, EC 5.4.99.3
   ALCTT <=> 2-Oxo-3-hydroxyisovalerate  (cytosol)
   Genes: HBAL_RS02350

148. 3-Oxooctodecanoyl-ACP:malonyl-[acyl-carrier-protein] C-acyltransferase (decarboxylating), EC 2.3.1.0
   hexadecanoyl-acp + Malonyl-acyl-carrierprotein- => CO2 + ACP + 3-Oxooctodecanoyl-ACP  (cytosol)
   Genes: HBAL_RS06920 and HBAL_RS16015 and HBAL_RS09715

149. 3-Hydroxyoctodecanoyl-ACP:NADP+ oxidoreductase, EC 1.1.1.0
   NADPH + H+ + 3-Oxooctodecanoyl-ACP <=> NADP + 3-Hydroxyoctodecanoyl-ACP  (cytosol)
   Genes: HBAL_RS12885 and HBAL_RS15100 and HBAL_RS09725 and HBAL_RS14310 and HBAL_RS13945 and HBAL_RS13570 and HBAL_RS14315 and HBAL_RS13890

150. isopentadecanoyl-lipoteichoic acid synthesis (n=24), linked, N-acetylglucosamine substituted, EC 2.7.8.-
   24 UDP-N-acetylglucosamine + Isopentadecanoyllipoteichoic acid (n=24), linked, unsubstituted <=> 24 UDP + Isopentadecanoyllipoteichoic acid (n=24), linked, N-acetyl-D-glucosamine  (cytosol)
   Genes: HBAL_RS05395

151. rxn04132
   H2O + 5-Hydroxyisourate => CO2 + H+ + (R)-Allantoin  (cytosol)

152. isoheptadecanoyl-lipoteichoic acid synthesis (n=24), linked, N-acetylglucosamine substituted, EC 2.7.8.-
   24 UDP-N-acetylglucosamine + Isoheptadecanoyllipoteichoic acid (n=24), linked, unsubstituted <=> 24 UDP + Isoheptadecanoyllipoteichoic acid (n=24), linked, N-acetyl-D-glucosamine  (cytosol)
   Genes: HBAL_RS05395

153. FACOAL140(ISO), EC 6.2.1.3
   ATP + CoA + fa1 => PPi + AMP + fa1coa  (cytosol)
   Genes: HBAL_RS14405 and HBAL_RS11715 and HBAL_RS00600 and HBAL_RS08365

154. beta-glucosidase (methyl-alpha-D-glucoside), EC 3.2.1.21
   H2O + alpha-Methyl-D-glucoside <=> D-Glucose + Methanol  (cytosol)
   Genes: HBAL_RS14070 and HBAL_RS15475 and HBAL_RS13320 and HBAL_RS12385

155. D-glucose aldose-ketose-isomerase, EC 5.3.1.5
   D-Glucose <=> D-Fructose  (cytosol)
   Genes: HBAL_RS14225

156. ATP:D-fructose 6-phosphotransferase, EC 2.7.1.1, 2.7.1.4
   ATP + D-Fructose <=> ADP + H+ + D-fructose-6-phosphate  (cytosol)
   Genes: HBAL_RS16080 and HBAL_RS15675

157. D-glucose-6-phosphate aldose-ketose-isomerase, EC 5.3.1.9
   D-glucose-6-phosphate <=> D-fructose-6-phosphate  (cytosol)
   Genes: HBAL_RS10660

158. beta-glucosidase, EC 3.2.1.21
   H2O + beta-Methylglucoside <=> D-Glucose + Methanol  (cytosol)
   Genes: HBAL_RS14070 and HBAL_RS15475 and HBAL_RS12385 and HBAL_RS13320

159. 4-methyl-trans-pent-2-enoyl-ACP:NAD+ oxidoreductase (A-specific), EC 1.3.1.0
   NADH + H+ + 4-methyl-trans-pent-2-enoyl-ACP => NAD + 4-methyl-pentanoyl-ACP  (cytosol)
   Genes: HBAL_RS15465

160. 4-methyl-pentanoyl-ACP:malonyl-[acyl-carrier-protein] C-acyltransferase (decarboxylating), EC 2.3.1.0
   Malonyl-acyl-carrierprotein- + 4-methyl-pentanoyl-ACP => CO2 + ACP + 6-methyl-3-oxo-heptanoyl-ACP  (cytosol)
   Genes: HBAL_RS06920 and HBAL_RS16015 and HBAL_RS09715

161. 6-methyl-3-oxo-heptanoyl-ACP:NADP+ oxidoreductase, EC 1.1.1.0
   NADPH + H+ + 6-methyl-3-oxo-heptanoyl-ACP <=> NADP + 6-methyl-3-hydroxy-heptanoyl-ACP  (cytosol)
   Genes: HBAL_RS12885 and HBAL_RS15100 and HBAL_RS09725 and HBAL_RS14310 and HBAL_RS13945 and HBAL_RS13570 and HBAL_RS14315 and HBAL_RS13890

162. 12-methyl-trans-tridec-2-enoyl-ACP:NAD+ oxidoreductase (A-specific), EC 1.3.1.0
   NADH + H+ + 12-methyl-trans-tridec-2-enoyl-ACP => NAD + 12-methyl-tridecanoyl-ACP  (cytosol)
   Genes: HBAL_RS15465

163. 12-methyl-tridecanoyl-ACP:malonyl-[acyl-carrier-protein] C-acyltransferase (decarboxylating), EC 2.3.1.0
   Malonyl-acyl-carrierprotein- + 12-methyl-tridecanoyl-ACP => CO2 + ACP + 14-methyl-3-oxo-pentadecanoyl-ACP  (cytosol)
   Genes: HBAL_RS06920 and HBAL_RS16015 and HBAL_RS09715

164. 14-methyl-3-oxo-pentadecanoyl-ACP:NADP+ oxidoreductase, EC 1.1.1.0
   NADPH + H+ + 14-methyl-3-oxo-pentadecanoyl-ACP <=> NADP + 14-methyl-3-hydroxy-pentadecanoyl-ACP  (cytosol)
   Genes: HBAL_RS12885 and HBAL_RS15100 and HBAL_RS09725 and HBAL_RS14310 and HBAL_RS13945 and HBAL_RS13570 and HBAL_RS14315 and HBAL_RS13890

165. Glycerone phosphate phosphohydrolase (alkaline optimum), EC 3.1.3.1, 3.1.3.2
   H2O + Glycerone-phosphate => Phosphate + Glycerone  (cytosol)
   Genes: HBAL_RS04585

166. glycerol-3-phosphate: acyl-coa acyltransferase (16:0), EC 2.3.1.15
   H+ + Glycerol-3-phosphate + Palmitoyl-CoA => CoA + 1-hexadecanoyl-sn-glycerol 3-phosphate  (cytosol)
   Genes: HBAL_RS09965 and HBAL_RS06915

167. palmitoyl-1-acylglycerol-3-phosphate O-acyltransferase, EC 2.3.1.51
   Palmitoyl-CoA + 1-hexadecanoyl-sn-glycerol 3-phosphate => CoA + 1,2-dihexadecanoyl-sn-glycerol 3-phosphate  (cytosol)
   Genes: HBAL_RS01145

168. FACOAL170(ISO), EC 6.2.1.3
   ATP + CoA + fa11 => PPi + AMP + fa11coa  (cytosol)
   Genes: HBAL_RS00600 and HBAL_RS11715 and HBAL_RS14405 and HBAL_RS08365

169. stearoyl-lipoteichoic acid synthesis (n=24), linked, N-acetylglucosamine substituted, EC 2.7.8.-
   24 UDP-N-acetylglucosamine + Stearoyllipoteichoic acid (n=24), linked, unsubstituted <=> 24 UDP + Stearoyllipoteichoic acid (n=24), linked, N-acetyl-D-glucosamine  (cytosol)
   Genes: HBAL_RS05395

170. FACOAL150(ISO), EC 6.2.1.3
   ATP + CoA + fa3 => PPi + AMP + fa3coa  (cytosol)
   Genes: HBAL_RS00600 and HBAL_RS11715 and HBAL_RS14405 and HBAL_RS08365

171. Dihydrolipoamide:NAD+ oxidoreductase, EC 1.8.1.4
   NAD + Dihydrolipoamide <=> NADH + H+ + Lipoamide  (cytosol)
   Genes: HBAL_RS08100 or HBAL_RS11285 or HBAL_RS08445

172. isohexadecanoyl-lipoteichoic acid synthesis (n=24), linked, N-acetylglucosamine substituted, EC 2.7.8.-
   24 UDP-N-acetylglucosamine + Isohexadecanoyllipoteichoic acid (n=24), linked, unsubstituted <=> 24 UDP + Isohexadecanoyllipoteichoic acid (n=24), linked, N-acetyl-D-glucosamine  (cytosol)
   Genes: HBAL_RS05395

173. 8-methyl-trans-non-2-enoyl-ACP:NAD+ oxidoreductase (A-specific), EC 1.3.1.0
   NADH + H+ + 8-methyl-trans-non-2-enoyl-ACP => NAD + 8-methyl-nonanoyl-ACP  (cytosol)
   Genes: HBAL_RS15465

174. 8-methyl-nonanoyl-ACP:malonyl-[acyl-carrier-protein] C-acyltransferase (decarboxylating), EC 2.3.1.0
   Malonyl-acyl-carrierprotein- + 8-methyl-nonanoyl-ACP => CO2 + ACP + 10-methyl-3-oxo-undecanoyl-ACP  (cytosol)
   Genes: HBAL_RS06920 and HBAL_RS16015 and HBAL_RS09715

175. 10-methyl-3-oxo-undecanoyl-ACP:NADP+ oxidoreductase, EC 1.1.1.0
   NADPH + H+ + 10-methyl-3-oxo-undecanoyl-ACP <=> NADP + 10-methyl-3-hydroxy-undecanoyl-ACP  (cytosol)
   Genes: HBAL_RS12885 and HBAL_RS15100 and HBAL_RS09725 and HBAL_RS14310 and HBAL_RS13945 and HBAL_RS13570 and HBAL_RS14315 and HBAL_RS13890

176. 1,4-alpha-glucan-branching enzyme
   Phosphate + Glycogen <=> Glucose-1-phosphate + glycogen(n-1)  (cytosol)
   Genes: HBAL_RS09425

177. rxn04133
   H2O + 5-Hydroxyisourate => CO2 + H+ + Allantoin  (cytosol)

178. myristoyl-lipoteichoic acid synthesis (n=24), linked, N-acetylglucosamine substituted, EC 2.7.8.-
   24 UDP-N-acetylglucosamine + Myristoyllipoteichoic acid (n=24), linked, unsubstituted <=> 24 UDP + Myristoyllipoteichoic acid (n=24), linked, N-acetyl-D-glucosamine  (cytosol)
   Genes: HBAL_RS05395

179. protein-dithiol:NADP+ oxidoreductase, EC 1.8.1.8
   NADP + Protein dithiol <=> NADPH + H+ + Protein disulfide  (cytosol)
   Genes: HBAL_RS04780

180. Cystathionine L-homocysteine-lyase (deaminating), EC 4.4.1.8
   H2O + Cystathionine => NH3 + Pyruvate + Homocysteine  (cytosol)
   Genes: HBAL_RS06695

181. 2-Acetolactate pyruvate-lyase (carboxylating), EC 2.2.1.6
   TPP + ALCTT <=> Pyruvate + 2-Hydroxyethyl-ThPP  (cytosol)
   Genes: HBAL_RS02335 and HBAL_RS02340

182. (S)-2-Aceto-2-hydroxybutanoate pyruvate-lyase (carboxylating), EC 2.2.1.6
   2-Oxobutyrate + 2-Hydroxyethyl-ThPP <=> TPP + 2-Aceto-2-hydroxybutanoate  (cytosol)
   Genes: HBAL_RS02335 and HBAL_RS02340

183. trans-Octodec-2-enoyl-ACP:NAD+ oxidoreductase (A-specific), EC 1.3.1.0
   NADH + H+ + trans-Octodec-2-enoyl-ACP => NAD + Octodecanoyl-ACP  (cytosol)
   Genes: HBAL_RS15465

184. Methylamine:(acceptor) oxidoreductase (deaminating), EC 1.4.99.3
   H2O + Methanamine => NH3 + Formaldehyde + 2 H+  (cytosol)
   Genes: HBAL_RS16455 or HBAL_RS13790

185. isotetradecanoyl-lipoteichoic acid synthesis (n=24), linked, N-acetylglucosamine substituted, EC 2.7.8.-
   24 UDP-N-acetylglucosamine + Isotetradecanoyllipoteichoic acid (n=24), linked, unsubstituted <=> 24 UDP + Isotetradecanoyllipoteichoic acid (n=24), linked, N-acetyl-D-glucosamine  (cytosol)
   Genes: HBAL_RS05395

186. 2-octaprenyl-6-methoxyphenol hydroxylase
   O2 + 2-Octaprenyl-6-methoxyphenol => H2O + 2-Octaprenyl-6-methoxy-1,4-benzoquinone  (cytosol)

187. stearoyl-cardiolipin synthase
   2 Phosphatidylglycerol dioctadecanoyl => Glycerol + Stearoylcardiolipin (B. subtilis)  (cytosol)

188. menaquinone biosynthesis protein-related, EC 2.5.1.64, 4.1.1.71, 4.1.3.-
   2-Oxoglutarate + H+ + Isochorismate => CO2 + Pyruvate + SHCHC  (cytosol)

189. rxn12008, EC 2.5.1.-
   Isopentenyldiphosphate + all-trans-Heptaprenyl diphosphate => PPi + H+ + Farnesylfarnesylgeraniol  (cytosol)

190. Adenosine 3',5'-bisphosphate 3'-phosphohydrolase, EC 3.1.3.7
   H2O + Adenosine 3-5-bisphosphate => Phosphate + AMP  (cytosol)

191. peptide-methionine:thioredoxin-disulfide S-oxidoreductase, EC 1.8.4.12
   H2O + trdox + Peptide-L-methionine <=> trdrd + Peptide-L-methionine (R)-S-oxide  (cytosol)
   Genes: HBAL_RS05080 and HBAL_RS06070

192. hydrogen peroxide reductase (thioredoxin), EC 1.11.1.-
   H2O2 + trdrd => 2 H2O + trdox  (cytosol)
   Genes: HBAL_RS11795

193. S-Adenosyl-L-methionine hydrolase, EC 3.3.1.2
   H+ + 5-Methylthioadenosine + L-Homoserine => H2O + S-Adenosyl-L-methionine  (cytosol)

194. Spermidine synthase
   S-Adenosyl-L-methionine + Putrescine => CO2 + 5-Methylthioadenosine + Spermidine  (cytosol)